Path2Models BMID000000141936: Isoquinoline alkaloid biosynthesis
Organism: Propionibacterium acnes TypeIA2 P.acn33
3 reactions and 4 genes.
The model assigns no subsystems; reactions are grouped by the KEGG pathway of their KEGG reaction, so a group may be only a fragment of its pathway. Arrows are two-way because the pipeline did not curate directions.

- H2O + dopamine + dioxygen <=> 3,4-dihydroxyphenylacetaldehyde + NH4(+) + hydrogen peroxide in the intracellular. 4-(2-Aminoethyl)-1,2-benzenediol:oxygen oxidoreductase(deaminating)(flavin-containing) (EC 1.4.3.21, 1.4.3.4, 1.4.3.6, 1.4.9.2), encoded by TIA2EST2_01215.
- H(+) + H2O + dioxygen + L-tyrosine zwitterion <=> H(+) + NH4(+) + 3-(4-hydroxyphenyl)pyruvate + hydrogen peroxide in the intracellular. L-Tyrosine:oxygen oxidoreductase (deaminating) (EC 1.4.3.2), encoded by TIA2EST2_00160 or TIA2EST2_05635.
- 2-oxoglutarate + L-tyrosine zwitterion <=> 3-(4-hydroxyphenyl)pyruvate + L-glutamate in the intracellular. L-tyrosine:2-oxoglutarate aminotransferase (EC 2.6.1.1, 2.6.1.5, 2.6.1.57, 2.6.1.9), encoded by TIA2EST2_00160 or TIA2EST2_05635 or MetaCyc_GJX4_2272_MONOMER.

Genes: TIA2EST2_01215, TIA2EST2_00160, TIA2EST2_05635, MetaCyc_GJX4_2272_MONOMER